One subsystem of AGORA2 Prevotella oris C735, a genome-scale metabolic model of Prevotella oris C735, version 2.01: 92 reactions and 12 genes.
Reactions are grouped by the subsystem they have in other AGORA2 strains.

- H+ + NADH + trans-Dec-2-enoyl-[acyl-carrier protein] => Decanoyl-ACP (n-C10:0ACP) + NAD+ in the cytoplasm. enoyl-[acyl-carrier-protein] reductase (NADH) (n-C10:0) (EC 1.3.1.9), encoded by HMPREF0665_RS06040.
- Decanoyl-ACP (n-C10:0ACP) + H+ + Malonyl-[acyl-carrier protein] => 3-Oxododecanoyl-[acyl-carrier protein] + acyl carrier protein + CO2 in the cytoplasm. 3-oxoacyl-[acyl-carrier-protein] synthase (n-C12:0) (EC 2.3.1.41), encoded by ((HMPREF0665_RS11895 or HMPREF0665_RS08660) and HMPREF0665_RS05535) or HMPREF0665_RS11945.
- 3-Oxododecanoyl-[acyl-carrier protein] + H+ + NADPH <=> (R)-3-Hydroxydodecanoyl-[acyl-carrier protein] + NADP+ in the cytoplasm. 3-oxoacyl-[acyl-carrier-protein] reductase (n-C12:0) (EC 1.1.1.100), encoded by HMPREF0665_RS11950 or HMPREF0665_RS12905.
- acyl carrier protein + CO2 + H2O + Myristoyl-ACP (n-C14:0ACP) + 2 NADP+ => Dodecanoyl-ACP (n-C12:0ACP) + 3 H+ + Malonyl-[acyl-carrier protein] + 2 NADPH in the cytoplasm. Fatty-acyl-ACP synthase (n-C14:0ACP), reversed, no gene assigned.
- Dodecanoyl-ACP (n-C12:0ACP) + H+ + Malonyl-[acyl-carrier protein] => 3-Oxotetradecanoyl-[acyl-carrier protein] + acyl carrier protein + CO2 in the cytoplasm. 3-oxoacyl-[acyl-carrier-protein] synthase (n-C14:0) (EC 2.3.1.41), encoded by ((HMPREF0665_RS08660 or HMPREF0665_RS11895) and HMPREF0665_RS05535) or HMPREF0665_RS11945.
- 3-Oxotetradecanoyl-[acyl-carrier protein] + H+ + NADPH <=> (R)-3-Hydroxytetradecanoyl-[acyl-carrier protein] + NADP+ in the cytoplasm. 3-oxoacyl-[acyl-carrier-protein] reductase (n-C14:0) (EC 1.1.1.100), encoded by HMPREF0665_RS12905 or HMPREF0665_RS11950.
- H+ + Malonyl-[acyl-carrier protein] + Octanoyl-ACP (n-C8:0ACP) => 3-Oxodecanoyl-[acyl-carrier protein] + acyl carrier protein + CO2 in the cytoplasm. 3-oxoacyl-[acyl-carrier-protein] synthase (n-C10:0) (EC 2.3.1.41), encoded by ((HMPREF0665_RS11895 or HMPREF0665_RS08660) and HMPREF0665_RS05535) or HMPREF0665_RS11945.
- 3-Oxodecanoyl-[acyl-carrier protein] + H+ + NADPH <=> (R)-3-Hydroxydecanoyl-[acyl-carrier protein] + NADP+ in the cytoplasm. 3-oxoacyl-[acyl-carrier-protein] reductase (n-C10:0) (EC 1.1.1.100), encoded by HMPREF0665_RS11950 or HMPREF0665_RS12905.
- 10-methyl-undecanoyl-ACP + H+ + Malonyl-[acyl-carrier protein] => 12-methyl-3-oxo-tridecanoyl-ACP + acyl carrier protein + CO2 in the cytoplasm. 10-methyl-undecanoyl-ACPmalonyl-[acyl-carrier-protein] C-acyltransferase (decarboxylating) (EC 2.3.1.41), encoded by HMPREF0665_RS05535 and (HMPREF0665_RS08660 or HMPREF0665_RS11895).
- 12-methyl-3-oxo-tridecanoyl-ACP + H+ + NADPH <=> 12-methyl-3-hydroxy-tridecanoyl-ACP + NADP+ in the cytoplasm. 12-methyl-3-oxo-tridecanoyl-ACPNADP+ oxidoreductase (EC 1.1.1.100), encoded by HMPREF0665_RS12905 or HMPREF0665_RS11950.
- 10-methyl-dodecanoyl-ACP + H+ + Malonyl-[acyl-carrier protein] => 12-methyl-3-oxo-tetra-decanoyl-ACP + acyl carrier protein + CO2 in the cytoplasm. 10-methyl-dodecanoyl-ACPmalonyl-[acyl-carrier-protein] C-acyltransferase (decarboxylating) (EC 2.3.1.41), encoded by HMPREF0665_RS05535 and (HMPREF0665_RS11895 or HMPREF0665_RS08660).
- 12-methyl-3-oxo-tetra-decanoyl-ACP + H+ + NADPH <=> 12-methyl-3-hydroxy-tetra-decanoyl-ACP + NADP+ in the cytoplasm. 12-methyl-3-oxo-tetra-decanoyl-ACPNADP+ oxidoreductase (EC 1.1.1.100), encoded by HMPREF0665_RS11950 or HMPREF0665_RS12905.
- 11-methyl-dodecanoyl-ACP + H+ + Malonyl-[acyl-carrier protein] => 13-methyl-3-oxo-tetra-decanoyl-ACP + acyl carrier protein + CO2 in the cytoplasm. 11-methyl-dodecanoyl-ACPmalonyl-[acyl-carrier-protein] C-acyltransferase (decarboxylating) (EC 2.3.1.41), encoded by HMPREF0665_RS05535 and (HMPREF0665_RS11895 or HMPREF0665_RS08660).
- 13-methyl-3-oxo-tetra-decanoyl-ACP + H+ + NADPH <=> 13-methyl-3-hydroxy-tetra-decanoyl-ACP + NADP+ in the cytoplasm. 13-methyl-3-oxo-tetra-decanoyl-ACPNADP+ oxidoreductase (EC 1.1.1.100), encoded by HMPREF0665_RS11950 or HMPREF0665_RS12905.
- 12-methyl-tridecanoyl-ACP + H+ + Malonyl-[acyl-carrier protein] => 14-methyl-3-oxo-pentadecanoyl-ACP + acyl carrier protein + CO2 in the cytoplasm. 12-methyl-tridecanoyl-ACPmalonyl-[acyl-carrier-protein] C-acyltransferase (decarboxylating) (EC 2.3.1.41), encoded by HMPREF0665_RS05535 and (HMPREF0665_RS08660 or HMPREF0665_RS11895).
- 14-methyl-3-oxo-pentadecanoyl-ACP + H+ + NADPH <=> 14-methyl-3-hydroxy-pentadecanoyl-ACP + NADP+ in the cytoplasm. 14-methyl-3-oxo-pentadecanoyl-ACPNADP+ oxidoreductase (EC 1.1.1.100), encoded by HMPREF0665_RS11950 or HMPREF0665_RS12905.
- 12-methyl-tetra-decanoyl-ACP + H+ + Malonyl-[acyl-carrier protein] => 14-methyl-3-oxo-hexa-decanoyl-ACP + acyl carrier protein + CO2 in the cytoplasm. 12-methyl-tetra-decanoyl-ACPmalonyl-[acyl-carrier-protein] C-acyltransferase (decarboxylating) (EC 2.3.1.41), encoded by (HMPREF0665_RS08660 or HMPREF0665_RS11895) and HMPREF0665_RS05535.
- 14-methyl-3-oxo-hexa-decanoyl-ACP + H+ + NADPH <=> 14-methyl-3-hydroxy-hexa-decanoyl-ACP + NADP+ in the cytoplasm. 14-methyl-3-oxo-hexa-decanoyl-ACPNADP+ oxidoreductase (EC 1.1.1.100), encoded by HMPREF0665_RS12905 or HMPREF0665_RS11950.
- 13-methyl-tetra-decanoyl-ACP + H+ + Malonyl-[acyl-carrier protein] => 15-methyl-3-oxo-hexa-decanoyl-ACP + acyl carrier protein + CO2 in the cytoplasm. 13-methyl-tetra-decanoyl-ACPmalonyl-[acyl-carrier-protein] C-acyltransferase (decarboxylating) (EC 2.3.1.41), encoded by HMPREF0665_RS05535 and (HMPREF0665_RS11895 or HMPREF0665_RS08660).
- 15-methyl-3-oxo-hexa-decanoyl-ACP + H+ + NADPH <=> 15-methyl-3-hydroxy-hexa-decanoyl-ACP + NADP+ in the cytoplasm. 15-methyl-3-oxo-hexa-decanoyl-ACPNADP+ oxidoreductase (EC 1.1.1.100), encoded by HMPREF0665_RS12905 or HMPREF0665_RS11950.
- H+ + Malonyl-[acyl-carrier protein] + Myristoyl-ACP (n-C14:0ACP) => 3-Oxohexadecanoyl-[acyl-carrier protein] + acyl carrier protein + CO2 in the cytoplasm. 3-oxoacyl-[acyl-carrier-protein] synthase (n-C16:0) (EC 2.3.1.41), encoded by ((HMPREF0665_RS08660 or HMPREF0665_RS11895) and HMPREF0665_RS05535) or HMPREF0665_RS11945.
- 3-Oxohexadecanoyl-[acyl-carrier protein] + H+ + NADPH <=> R-3-hydroxypalmitoyl-[acyl-carrier protein] + NADP+ in the cytoplasm. 3-oxoacyl-[acyl-carrier-protein] reductase (n-C16:0) (EC 1.1.1.100), encoded by HMPREF0665_RS12905 or HMPREF0665_RS11950.
- H+ + Malonyl-[acyl-carrier protein] + Palmitoyl-ACP (n-C16:0ACP) => 3-Oxooctadecanoyl-[acyl-carrier protein] + acyl carrier protein + CO2 in the cytoplasm. 3-oxoacyl-[acyl-carrier-protein] synthase (n-C18:0) (EC 2.3.1.41), encoded by (HMPREF0665_RS11895 or HMPREF0665_RS08660) and HMPREF0665_RS05535.
- 3-Oxooctadecanoyl-[acyl-carrier protein] + H+ + NADPH <=> (R)-3-Hydroxyoctadecanoyl-[acyl-carrier protein] + NADP+ in the cytoplasm. 3-oxoacyl-[acyl-carrier-protein] reductase (n-C18:0) (EC 1.1.1.100), encoded by HMPREF0665_RS11950 or HMPREF0665_RS12905.
- 2-methylpropionyl-ACP,isobutyryl-ACP + H+ + Malonyl-[acyl-carrier protein] => 4-methyl-3-oxo-pentanoyl-ACP + acyl carrier protein + CO2 in the cytoplasm. 2-methylpropionyl-ACPmalonyl-[acyl-carrier-protein] C-acyltransferase (decarboxylating) (EC 2.3.1.41), encoded by HMPREF0665_RS05535 and (HMPREF0665_RS11895 or HMPREF0665_RS08660).
- 4-methyl-3-oxo-pentanoyl-ACP + H+ + NADPH <=> 4-methyl-3-hydroxy-pentanoyl-ACP + NADP+ in the cytoplasm. 4-methyl-3-oxo-pentanoyl-ACPNADP+ oxidoreductase (EC 1.1.1.100), encoded by HMPREF0665_RS12905 or HMPREF0665_RS11950.
- 3-methylbutanoyl-ACP,isovaleryl-ACP + H+ + Malonyl-[acyl-carrier protein] => 5-methyl-3-oxo-hexanoyl-ACP + acyl carrier protein + CO2 in the cytoplasm. 3-methylbutanoyl-ACPmalonyl-[acyl-carrier-protein] C-acyltransferase (decarboxylating) (EC 2.3.1.41), encoded by HMPREF0665_RS05535 and (HMPREF0665_RS11895 or HMPREF0665_RS08660).
- 5-methyl-3-oxo-hexanoyl-ACP + H+ + NADPH <=> 5-methyl-3-hydroxy-hexanoyl-ACP + NADP+ in the cytoplasm. 5-methyl-3-oxo-hexanoyl-ACPNADP+ oxidoreductase (EC 1.1.1.100), encoded by HMPREF0665_RS12905 or HMPREF0665_RS11950.
- 2-methylbutanoyl-ACP,2-methylbutyryl-ACP + H+ + Malonyl-[acyl-carrier protein] => 4-methyl-3-oxo-hexanoyl-ACP + acyl carrier protein + CO2 in the cytoplasm. 4-methyl-3-oxo-hexanoyl-ACPmalonyl-[acyl-carrier-protein] C-acyltransferase (decarboxylating) (EC 2.3.1.41), encoded by HMPREF0665_RS05535 and (HMPREF0665_RS08660 or HMPREF0665_RS11895).
- 4-methyl-3-oxo-hexanoyl-ACP + H+ + NADPH <=> 4-methyl-3-hydroxy-hexanoyl-ACP + NADP+ in the cytoplasm. 4-methyl-3-oxo-hexanoyl-ACPNADP+ oxidoreductase (EC 1.1.1.100), encoded by HMPREF0665_RS11950 or HMPREF0665_RS12905.
- 4-methyl-pentanoyl-ACP + H+ + Malonyl-[acyl-carrier protein] => 6-methyl-3-oxo-heptanoyl-ACP + acyl carrier protein + CO2 in the cytoplasm. 4-methyl-pentanoyl-ACPmalonyl-[acyl-carrier-protein] C-acyltransferase (decarboxylating) (EC 2.3.1.41), encoded by (HMPREF0665_RS08660 or HMPREF0665_RS11895) and HMPREF0665_RS05535.
- 6-methyl-3-oxo-heptanoyl-ACP + H+ + NADPH <=> 6-methyl-3-hydroxy-heptanoyl-ACP + NADP+ in the cytoplasm. 6-methyl-3-oxo-heptanoyl-ACPNADP+ oxidoreductase (EC 1.1.1.100), encoded by HMPREF0665_RS11950 or HMPREF0665_RS12905.
- 4-methyl-hexanoyl-ACP + H+ + Malonyl-[acyl-carrier protein] => 6-methyl-3-oxo-octanoyl-ACP + acyl carrier protein + CO2 in the cytoplasm. 4-methyl-hexanoyl-ACPmalonyl-[acyl-carrier-protein] C-acyltransferase (decarboxylating) (EC 2.3.1.41), encoded by HMPREF0665_RS05535 and (HMPREF0665_RS08660 or HMPREF0665_RS11895).
- 6-methyl-3-oxo-octanoyl-ACP + H+ + NADPH <=> 6-methyl-3-hydroxy-octanoyl-ACP + NADP+ in the cytoplasm. 6-methyl-3-oxo-octanoyl-ACPNADP+ oxidoreductase (EC 1.1.1.100), encoded by HMPREF0665_RS12905 or HMPREF0665_RS11950.
- 5-methyl-hexanoyl-ACP + H+ + Malonyl-[acyl-carrier protein] => 7-methyl-3-oxo-octanoyl-ACP + acyl carrier protein + CO2 in the cytoplasm. 5-methyl-hexanoyl-ACPmalonyl-[acyl-carrier-protein] C-acyltransferase (decarboxylating) (EC 2.3.1.41), encoded by (HMPREF0665_RS11895 or HMPREF0665_RS08660) and HMPREF0665_RS05535.
- 7-methyl-3-oxo-octanoyl-ACP + H+ + NADPH <=> 7-methyl-3-hydroxy-octanoyl-ACP + NADP+ in the cytoplasm. 7-methyl-3-oxo-octanoyl-ACPNADP+ oxidoreductase (EC 1.1.1.100), encoded by HMPREF0665_RS12905 or HMPREF0665_RS11950.
- Butyryl-ACP (n-C4:0ACP) + H+ + Malonyl-[acyl-carrier protein] => 3-Oxohexanoyl-[acyl-carrier protein] + acyl carrier protein + CO2 in the cytoplasm. 3-oxoacyl-[acyl-carrier-protein] synthase (n-C6:0) (EC 2.3.1.41), encoded by ((HMPREF0665_RS11895 or HMPREF0665_RS08660) and HMPREF0665_RS05535) or HMPREF0665_RS11945.
- 3-Oxohexanoyl-[acyl-carrier protein] + H+ + NADPH <=> (R)-3-Hydroxyhexanoyl-[acyl-carrier protein] + NADP+ in the cytoplasm. 3-oxoacyl-[acyl-carrier-protein] reductase (n-C6:0) (EC 1.1.1.100), encoded by HMPREF0665_RS11950 or HMPREF0665_RS12905.
- 6-methyl-heptanoyl-ACP + H+ + Malonyl-[acyl-carrier protein] => 8-methyl-3-oxo-nonanoyl-ACP + acyl carrier protein + CO2 in the cytoplasm. 6-methyl-heptanoyl-ACPmalonyl-[acyl-carrier-protein] C-acyltransferase (decarboxylating) (EC 2.3.1.41), encoded by (HMPREF0665_RS08660 or HMPREF0665_RS11895) and HMPREF0665_RS05535.
- 8-methyl-3-oxo-nonanoyl-ACP + H+ + NADPH <=> 8-methyl-3-hydroxy-nonanoyl-ACP + NADP+ in the cytoplasm. 8-methyl-3-oxo-nonanoyl-ACPNADP+ oxidoreductase (EC 1.1.1.100), encoded by HMPREF0665_RS12905 or HMPREF0665_RS11950.
- 6-methyl-octanoyl-ACP + H+ + Malonyl-[acyl-carrier protein] => 8-methyl-3-oxo-decanoyl-ACP + acyl carrier protein + CO2 in the cytoplasm. 6-methyl-octanoyl-ACPmalonyl-[acyl-carrier-protein] C-acyltransferase (decarboxylating) (EC 2.3.1.41), encoded by HMPREF0665_RS05535 and (HMPREF0665_RS11895 or HMPREF0665_RS08660).
- 8-methyl-3-oxo-decanoyl-ACP + H+ + NADPH <=> 8-methyl-3-hydroxy-decanoyl-ACP + NADP+ in the cytoplasm. 8-methyl-3-oxo-decanoyl-ACPNADP+ oxidoreductase (EC 1.1.1.100), encoded by HMPREF0665_RS12905 or HMPREF0665_RS11950.
- 7-methyl-octanoyl-ACP + H+ + Malonyl-[acyl-carrier protein] => 9-methyl-3-oxo-decanoyl-ACP + acyl carrier protein + CO2 in the cytoplasm. 7-methyl-octanoyl-ACPmalonyl-[acyl-carrier-protein] C-acyltransferase (decarboxylating) (EC 2.3.1.41), encoded by HMPREF0665_RS05535 and (HMPREF0665_RS08660 or HMPREF0665_RS11895).
- 9-methyl-3-oxo-decanoyl-ACP + H+ + NADPH <=> 9-methyl-3-hydroxy-decanoyl-ACP + NADP+ in the cytoplasm. 9-methyl-3-oxo-decanoyl-ACPNADP+ oxidoreductase (EC 1.1.1.100), encoded by HMPREF0665_RS11950 or HMPREF0665_RS12905.
- H+ + Hexanoyl-ACP (n-C6:0ACP) + Malonyl-[acyl-carrier protein] => 3-Oxooctanoyl-[acyl-carrier protein] + acyl carrier protein + CO2 in the cytoplasm. 3-oxoacyl-[acyl-carrier-protein] synthase (n-C8:0) (EC 2.3.1.41), encoded by (HMPREF0665_RS05535 and (HMPREF0665_RS08660 or HMPREF0665_RS11895)) or HMPREF0665_RS11945.
- 3-Oxooctanoyl-[acyl-carrier protein] + H+ + NADPH <=> (R)-3-Hydroxyoctanoyl-[acyl-carrier protein] + NADP+ in the cytoplasm. 3-oxoacyl-[acyl-carrier-protein] reductase (n-C8:0) (EC 1.1.1.100), encoded by HMPREF0665_RS11950 or HMPREF0665_RS12905.
- 8-methyl-decanoyl-ACP + H+ + Malonyl-[acyl-carrier protein] => 10-methyl-3-oxo-dodecanoyl-ACP + acyl carrier protein + CO2 in the cytoplasm. 8-methyl-decanoyl-ACPmalonyl-[acyl-carrier-protein] C-acyltransferase (decarboxylating) (EC 2.3.1.41), encoded by (HMPREF0665_RS08660 or HMPREF0665_RS11895) and HMPREF0665_RS05535.
- 10-methyl-3-oxo-dodecanoyl-ACP + H+ + NADPH <=> 10-methyl-3-hydroxy-dodecanoyl-ACP + NADP+ in the cytoplasm. 10-methyl-3-oxo-dodecanoyl-ACPNADP+ oxidoreductase (EC 1.1.1.100), encoded by HMPREF0665_RS12905 or HMPREF0665_RS11950.
- 8-methyl-nonanoyl-ACP + H+ + Malonyl-[acyl-carrier protein] => 10-methyl-3-oxo-undecanoyl-ACP + acyl carrier protein + CO2 in the cytoplasm. 8-methyl-nonanoyl-ACPmalonyl-[acyl-carrier-protein] C-acyltransferase (decarboxylating) (EC 2.3.1.41), encoded by HMPREF0665_RS05535 and (HMPREF0665_RS11895 or HMPREF0665_RS08660).
- 10-methyl-3-oxo-undecanoyl-ACP + H+ + NADPH <=> 10-methyl-3-hydroxy-undecanoyl-ACP + NADP+ in the cytoplasm. 10-methyl-3-oxo-undecanoyl-ACPNADP+ oxidoreductase (EC 1.1.1.100), encoded by HMPREF0665_RS11950 or HMPREF0665_RS12905.
- 9-methyl-decanoyl-ACP + H+ + Malonyl-[acyl-carrier protein] => 11-methyl-3-oxo-dodecanoyl-ACP + acyl carrier protein + CO2 in the cytoplasm. 9-methyl-decanoyl-ACPmalonyl-[acyl-carrier-protein] C-acyltransferase (decarboxylating) (EC 2.3.1.41), encoded by HMPREF0665_RS05535 and (HMPREF0665_RS11895 or HMPREF0665_RS08660).
- 11-methyl-3-oxo-dodecanoyl-ACP + H+ + NADPH <=> 11-methyl-3-hydroxy-dodecanoyl-ACP + NADP+ in the cytoplasm. 11-methyl-3-oxo-dodecanoyl-ACPNADP+ oxidoreductase (EC 1.1.1.100), encoded by HMPREF0665_RS11950 or HMPREF0665_RS12905.
- Acetyl-ACP + H+ + Malonyl-[acyl-carrier protein] => acyl carrier protein + Acetoacetyl-ACP + CO2 in the cytoplasm. beta-ketoacyl-ACP synthase (EC 2.3.1.41), encoded by ((HMPREF0665_RS08660 or HMPREF0665_RS11895) and HMPREF0665_RS05535) or HMPREF0665_RS11945.
- Acetoacetyl-ACP + H+ + NADPH <=> (3R)-3-Hydroxyacyl-[acyl-carrier protein] + NADP+ in the cytoplasm. 3-oxoacyl-[acyl-carrier-protein] reductase (n-C4:0) (EC 1.1.1.100), encoded by HMPREF0665_RS12905 or HMPREF0665_RS11950.
- 10-methyl-trans-undec-2-enoyl-ACP + H+ + NADH => 10-methyl-undecanoyl-ACP + NAD+ in the cytoplasm. 10-methyl-trans-undec-2-enoyl-ACPNAD+ oxidoreductase (A-specific) (EC 1.3.1.9), encoded by HMPREF0665_RS06040.
- 10-methyl-trans-dodec-2-enoyl-ACP + H+ + NADH => 10-methyl-dodecanoyl-ACP + NAD+ in the cytoplasm. 10-methyl-trans-dodec-2-enoyl-ACPNAD+ oxidoreductase (A-specific) (EC 1.3.1.9), encoded by HMPREF0665_RS06040.
- 11-methyl-trans-dodec-2-enoyl-ACP + H+ + NADH => 11-methyl-dodecanoyl-ACP + NAD+ in the cytoplasm. 11-methyl-trans-dodec-2-enoyl-ACPNAD+ oxidoreductase (A-specific) (EC 1.3.1.9), encoded by HMPREF0665_RS06040.
- H+ + NADH + trans-Dodec-2-enoyl-[acyl-carrier protein] => Dodecanoyl-ACP (n-C12:0ACP) + NAD+ in the cytoplasm. enoyl-[acyl-carrier-protein] reductase (NADH) (n-C12:0) (EC 1.3.1.9), encoded by HMPREF0665_RS06040.
- 12-methyl-trans-tridec-2-enoyl-ACP + H+ + NADH => 12-methyl-tridecanoyl-ACP + NAD+ in the cytoplasm. 12-methyl-trans-tridec-2-enoyl-ACPNAD+ oxidoreductase (A-specific) (EC 1.3.1.9), encoded by HMPREF0665_RS06040.
- 12-methyl-trans-tetra-dec-2-enoyl-ACP + H+ + NADH => 12-methyl-tetra-decanoyl-ACP + NAD+ in the cytoplasm. 12-methyl-trans-tetra-dec-2-enoyl-ACPNAD+ oxidoreductase (A-specific) (EC 1.3.1.9), encoded by HMPREF0665_RS06040.
- 13-methyl-trans-tetra-dec-2-enoyl-ACP + H+ + NADH => 13-methyl-tetra-decanoyl-ACP + NAD+ in the cytoplasm. 13-methyl-trans-tetra-dec-2-enoyl-ACPNAD+ oxidoreductase (A-specific) (EC 1.3.1.9), encoded by HMPREF0665_RS06040.
- H+ + NADH + trans-Tetradec-2-enoyl-[acyl-carrier protein] => Myristoyl-ACP (n-C14:0ACP) + NAD+ in the cytoplasm. enoyl-[acyl-carrier-protein] reductase (NADH) (n-C14:0) (EC 1.3.1.9), encoded by HMPREF0665_RS06040.
- 14-methyl-trans-pentadec-2-enoyl-ACP + H+ + NADH => 14-methyl-pentadecanoyl-ACP + NAD+ in the cytoplasm. 14-methyl-trans-pentadec-2-enoyl-ACPNAD+ oxidoreductase (A-specific) (EC 1.3.1.9), encoded by HMPREF0665_RS06040.
- 14-methyl-trans-hexa-dec-2-enoyl-ACP + H+ + NADH => 14-methyl-hexa-decanoyl-ACP + NAD+ in the cytoplasm. 14-methyl-trans-hexa-dec-2-enoyl-ACPNAD+ oxidoreductase (A-specific) (EC 1.3.1.9), encoded by HMPREF0665_RS06040.
- 15-methyl-trans-hexa-dec-2-enoyl-ACP + H+ + NADH => 15-methyl-hexa-decanoyl-ACP + NAD+ in the cytoplasm. 15-methyl-trans-hexa-dec-2-enoyl-ACPNAD+ oxidoreductase (A-specific) (EC 1.3.1.9), encoded by HMPREF0665_RS06040.
- H+ + NADH + trans-Hexadec-2-enoyl-[acyl-carrier protein] => NAD+ + Palmitoyl-ACP (n-C16:0ACP) in the cytoplasm. enoyl-[acyl-carrier-protein] reductase (NADH) (n-C16:0) (EC 1.3.1.9), encoded by HMPREF0665_RS06040.
- H+ + NADH + trans-octadec-2-enoyl-[acyl-carrier protein] => NAD+ + Octadecanoyl-ACP (n-C18:0ACP) in the cytoplasm. enoyl-[acyl-carrier-protein] reductase (NADH) (n-C18:0) (EC 1.3.1.9), encoded by HMPREF0665_RS06040.
- But-2-enoyl-[acyl-carrier protein] + H+ + NADH => Butyryl-ACP (n-C4:0ACP) + NAD+ in the cytoplasm. enoyl-[acyl-carrier-protein] reductase (NADH) (n-C4:0) (EC 1.3.1.9), encoded by HMPREF0665_RS06040.
- 4-methyl-trans-pent-2-enoyl-ACP + H+ + NADH => 4-methyl-pentanoyl-ACP + NAD+ in the cytoplasm. 4-methyl-trans-pent-2-enoyl-ACPNAD+ oxidoreductase (A-specific) (EC 1.3.1.9), encoded by HMPREF0665_RS06040.
- 4-methyl-trans-hex-2-enoyl-ACP + H+ + NADH => 4-methyl-hexanoyl-ACP + NAD+ in the cytoplasm. 4-methyl-trans-hex-2-enoyl-ACPNAD+ oxidoreductase (A-specific) (EC 1.3.1.9), encoded by HMPREF0665_RS06040.
- 5-methyl-trans-hex-2-enoyl-ACP + H+ + NADH => 5-methyl-hexanoyl-ACP + NAD+ in the cytoplasm. 5-methyl-trans-hex-2-enoyl-ACPNAD+ oxidoreductase (A-specific) (EC 1.3.1.9), encoded by HMPREF0665_RS06040.
- H+ + NADH + trans-Hex-2-enoyl-[acyl-carrier protein] => Hexanoyl-ACP (n-C6:0ACP) + NAD+ in the cytoplasm. enoyl-[acyl-carrier-protein] reductase (NADH) (n-C6:0) (EC 1.3.1.9), encoded by HMPREF0665_RS06040.
- 6-methyl-trans-hept-2-enoyl-ACP + H+ + NADH => 6-methyl-heptanoyl-ACP + NAD+ in the cytoplasm. 6-methyl-trans-hept-2-enoyl-ACPNAD+ oxidoreductase (A-specific) (EC 1.3.1.9), encoded by HMPREF0665_RS06040.
- 6-methyl-trans-oct-2-enoyl-ACP + H+ + NADH => 6-methyl-octanoyl-ACP + NAD+ in the cytoplasm. 6-methyl-trans-oct-2-enoyl-ACPNAD+ oxidoreductase (A-specific) (EC 1.3.1.9), encoded by HMPREF0665_RS06040.
- 7-methyl-trans-oct-2-enoyl-ACP + H+ + NADH => 7-methyl-octanoyl-ACP + NAD+ in the cytoplasm. 7-methyl-trans-oct-2-enoyl-ACPNAD+ oxidoreductase (A-specific) (EC 1.3.1.9), encoded by HMPREF0665_RS06040.
- H+ + NADH + trans-Oct-2-enoyl-[acyl-carrier protein] => NAD+ + Octanoyl-ACP (n-C8:0ACP) in the cytoplasm. enoyl-[acyl-carrier-protein] reductase (NADH) (n-C8:0) (EC 1.3.1.9), encoded by HMPREF0665_RS06040.
- 8-methyl-trans-dec-2-enoyl-ACP + H+ + NADH => 8-methyl-decanoyl-ACP + NAD+ in the cytoplasm. 8-methyl-trans-dec-2-enoyl-ACPNAD+ oxidoreductase (A-specific) (EC 1.3.1.9), encoded by HMPREF0665_RS06040.
- 8-methyl-trans-non-2-enoyl-ACP + H+ + NADH => 8-methyl-nonanoyl-ACP + NAD+ in the cytoplasm. 8-methyl-trans-non-2-enoyl-ACPNAD+ oxidoreductase (A-specific) (EC 1.3.1.9), encoded by HMPREF0665_RS06040.
- 9-methyl-trans-dec-2-enoyl-ACP + H+ + NADH => 9-methyl-decanoyl-ACP + NAD+ in the cytoplasm. 9-methyl-trans-dec-2-enoyl-ACPNAD+ oxidoreductase (A-specific) (EC 1.3.1.9), encoded by HMPREF0665_RS06040.
- ATP + CoA + tetradecanoate (n-C14:0) => AMP + Diphosphate + Tetradecanoyl-CoA (n-C14:0CoA) in the cytoplasm. Fatty-Acid- Coenzyme A Ligase (Tetradecanoate) (EC 6.2.1.3), encoded by HMPREF0665_RS08735 or HMPREF0665_RS10475 or HMPREF0665_RS02315 or HMPREF0665_RS09115 or HMPREF0665_RS02320.
- ATP + CoA + Hexadecanoate (n-C16:0) => AMP + Palmitoyl-CoA (n-C16:0CoA) + Diphosphate in the cytoplasm. C160 Fatty Acid Activation (EC 6.2.1.3), encoded by HMPREF0665_RS10475 or HMPREF0665_RS09115 or HMPREF0665_RS02315 or HMPREF0665_RS02320 or HMPREF0665_RS08735.
- ATP + CoA + Hexadecenoate (n-C16:1) <=> AMP + Hexadecenoyl-CoA (n-C16:1CoA) + Diphosphate in the cytoplasm. Fatty-Acid- Coenzyme A Ligase (Hexadecenoate), encoded by HMPREF0665_RS08735 or HMPREF0665_RS02320 or HMPREF0665_RS09115 or HMPREF0665_RS10475 or HMPREF0665_RS02315.
- ATP + CoA + octadecanoate (n-C18:0) => AMP + Diphosphate + Stearoyl-CoA (n-C18:0CoA) in the cytoplasm. C180 Fatty Acid Activation (EC 6.2.1.3), encoded by HMPREF0665_RS08735 or HMPREF0665_RS02320 or HMPREF0665_RS09115 or HMPREF0665_RS10475 or HMPREF0665_RS02315.
- ATP + CoA + octadecenoate (n-C18:1) => AMP + Octadecenoyl-CoA (n-C18:1CoA) + Diphosphate in the cytoplasm. C181 Fatty Acid Activation (EC 6.2.1.3), encoded by HMPREF0665_RS02315 or HMPREF0665_RS10475 or HMPREF0665_RS09115 or HMPREF0665_RS02320 or HMPREF0665_RS08735.
- ATP + CoA + Fatty acid (Anteiso-C15:0) <=> fa4coa,Anteiso-C15:0 CoA Anteisopentadecanoyl-CoA + AMP + Diphosphate in the cytoplasm. fatty-acid--CoA ligase (ANTEISO15) (EC 6.2.1.3), encoded by HMPREF0665_RS02320 or HMPREF0665_RS10475 or HMPREF0665_RS02315 or HMPREF0665_RS09115 or HMPREF0665_RS08735.
- ATP + CoA + Fatty acid (Iso-C14:0) <=> AMP + fa1coa,Iso-C14:0 CoA Isotetradecanoyl-CoA + Diphosphate in the cytoplasm. fatty-acid--CoA ligase (ISO14) (EC 6.2.1.3), encoded by HMPREF0665_RS08735 or HMPREF0665_RS10475 or HMPREF0665_RS02315 or HMPREF0665_RS09115 or HMPREF0665_RS02320.
- ATP + CoA + Fatty acid (Iso-C15:0) <=> AMP + fa3coa,Iso-C15:0 CoA Isopentadecanoyl-CoA + Diphosphate in the cytoplasm. fatty-acid--CoA ligase (ISO15) (EC 6.2.1.3), encoded by HMPREF0665_RS08735 or HMPREF0665_RS09115 or HMPREF0665_RS10475 or HMPREF0665_RS02315 or HMPREF0665_RS02320.
- ATP + CoA + Fatty acid (iso-C16:0) <=> AMP + fa6coa,Iso-C16:0 CoA Isohexadecanoyl-CoA + Diphosphate in the cytoplasm. fatty-acid--CoA ligase (ISO16) (EC 6.2.1.3), encoded by HMPREF0665_RS09115 or HMPREF0665_RS10475 or HMPREF0665_RS02315 or HMPREF0665_RS02320 or HMPREF0665_RS08735.
- 17 H+ + Isovaleryl-CoA + 6 Malonyl-CoA + 12 NADPH => 6 CO2 + 7 CoA + Fatty acid (Iso-C17:0) + 5 H2O + 12 NADP+ in the cytoplasm. b-ketoacyl synthetase (Iso-C17:0) (EC 2.3.1.41), no gene assigned.
- ATP + CoA + Fatty acid (Iso-C17:0) <=> AMP + fa11coa, Iso-C17:0 CoA Isoheptadecanoyl-CoA + Diphosphate in the cytoplasm. fatty-acid--CoA ligase (ISO17) (EC 6.2.1.3), encoded by HMPREF0665_RS02320 or HMPREF0665_RS10475 or HMPREF0665_RS02315 or HMPREF0665_RS09115 or HMPREF0665_RS08735.
- 2-methylbutanoyl-CoA(4-) + 17 H+ + 6 Malonyl-CoA + 12 NADPH => 6 CO2 + 7 CoA + Fatty acid (Anteiso-C17:0) + 5 H2O + 12 NADP+ in the cytoplasm. b-ketoacyl synthetase (Anteiso-C17:0) (EC 2.3.1.41), no gene assigned.
- ATP + CoA + Fatty acid (Anteiso-C17:0) <=> fa12coa,Anteiso-C17:0 CoA Anteisoheptadecanoyl-CoA + AMP + Diphosphate in the cytoplasm. fatty-acid--CoA ligase (ANTEISO17) (EC 6.2.1.3), encoded by HMPREF0665_RS02320 or HMPREF0665_RS10475 or HMPREF0665_RS09115 or HMPREF0665_RS02315 or HMPREF0665_RS08735.

Subsystem: Fatty acid synthesis